A KEGG organism pathway
Organism: Streptococcus suis SC070731 (serotype 2) (Prokaryotes > Bacteria > Bacilli > Streptococcus)
Projected from a reference pathway through KEGG orthologs, so not all of it need apply to this organism.

Genes:
* NJAUSS_1207: single-stranded DNA-specific exonuclease [K07462; EC 3.1.-.-]
* NJAUSS_1688: single-stranded DNA-binding protein [K03111]
* NJAUSS_0161: single-stranded DNA-binding protein [K03111]
* NJAUSS_1999: recombination protein F [K03629]
* NJAUSS_0041: DNA repair protein RecO [K03584]
* NJAUSS_1247: recombination protein [K06187]
* NJAUSS_0074: recombinase A [K03553]
* NJAUSS_1282: DNA polymerase I [K02335; EC 2.7.7.7]
* NJAUSS_0071: Holliday junction DNA helicase RuvA [K03550]
* NJAUSS_0062: Holliday junction DNA helicase RuvB [K03551; EC 5.6.2.4]
* NJAUSS_0327: RecG-like helicase [K03655; EC 5.6.2.4]
* NJAUSS_0224: exonuclease V subunit alpha [K03581; EC 3.1.11.5]
* NJAUSS_0510: DNA polymerase III, alpha subunit [K02337; EC 2.7.7.7]
* NJAUSS_1799: DNA polymerase III PolC [K03763; EC 2.7.7.7]
* NJAUSS_0002: DNA polymerase sliding clamp subunit [K02338; EC 2.7.7.7]
* NJAUSS_1505: DNA polymerase III subunits gamma and tau [K02343; EC 2.7.7.7]
* NJAUSS_1424: DNA polymerase III subunit delta [K02340; EC 2.7.7.7]
* NJAUSS_0721: DNA polymerase III subunit delta' [K02341; EC 2.7.7.7]
* NJAUSS_0392: primosome assembly protein PriA [K04066; EC 5.6.2.4]

The pathway described above: Homologous recombination - Streptococcus suis SC070731 (serotype 2)
KEGG pathway ssus03440
Class: Genetic Information Processing > Replication and repair
